Tyrosine metabolism in Alistipes onderdonkii (metagenomic species pangenome msp_0032)
Subsystem of Gut microbiome atlas model msp_0032, a genome-scale metabolic model of Alistipes onderdonkii (metagenomic species pangenome msp_0032). It holds 5 reactions.
The model file names no subsystems; reactions are grouped by the subsystem or pathway that their identifiers have in BiGG, VMH, KEGG or MetaCyc, so a group may be only a fragment of its pathway.

1. 3-Fumarylpyruvate acylhydrolase, EC 3.7.1.5
   H2O + 3-Fumarylpyruvate -> Pyruvate + H+ + Fumarate  (cytosol)

2. 4-Hydroxyphenylacetate:CoA ligase (AMP-forming), EC 6.2.1.30, 6.2.1.-
   ATP + CoA + H+ + 4-Hydroxyphenylacetate -> PPi + AMP + 4-Hydroxyphenylacetyl-CoA  (cytosol)

3. 5-carboxymethyl-2-hydroxymuconic-semialdehyde:NAD+ oxidoreductase, EC 1.2.1.45, 1.2.1.60
   H2O + NAD + 5-Carboxymethyl-2-hydroxymuconic semialdehyde -> NADH + 2 H+ + 5-Carboxymethyl-2-hydroxymuconate  (cytosol)

4. 5-Carboxymethyl-2-hydroxymuconic-semialdehyde:NADP+ oxidoreductase, EC 1.2.1.45
   H2O + NADP + 5-Carboxymethyl-2-hydroxymuconic semialdehyde -> NADPH + 2 H+ + 5-Carboxymethyl-2-hydroxymuconate  (cytosol)

5. 3,4-Dihydroxyphenylethyleneglycol:NAD+ oxidoreductase, EC 1.1.1.1
   NADH + H+ + 3,4-Dihydroxymandelaldehyde -> NAD + 3,4-Dihydroxyphenylethyleneglycol  (cytosol)